Purine metabolism in Lawsonia intracellularis (strain PHE/MN1-00)
Subsystem of Path2Models BMID000000141400, a genome-scale metabolic model of Lawsonia intracellularis (strain PHE/MN1-00). It holds 69 reactions and 70 genes.
The model assigns no subsystems; reactions are grouped by the KEGG pathway of their KEGG reaction, so a group may be only a fragment of its pathway. Arrows are two-way because the pipeline did not curate directions.

1. ATP:pyruvate 2-O-phosphotransferase (MNXR4545_i), EC 2.7.1.40
   pyruvate + ATP <=> H(+) + ADP + phosphoenolpyruvate  (intracellular)
   Genes: LI1095 or LI1121 or LI0025 or MetaCyc_GH6E_1138_MONOMER

2. GTP:pyruvate 2-O-phosphotransferase (MNXR59149_i), EC 2.7.1.40
   H(+) + pyruvate + GTP <=> H(+) + GDP(2-) + phosphoenolpyruvate  (intracellular)
   Genes: LI1095 or LI1121

3. 2'-Deoxyguanosine 5'-diphosphate:oxidized-thioredoxin 2'-oxidoreductase (MNXR55888_i), EC 1.17.4.1
   thioredoxin + GDP(2-) <=> thioredoxin disulfide + H2O + dGDP  (intracellular)
   Genes: LI0476 or LI0477 or MetaCyc_GH6E_493_MONOMER

4. ATP:dGMP phosphotransferase (MNXR55214_i), EC 2.7.4.12, 2.7.4.8
   dGDP + ADP <=> ATP + dGMP(2-)  (intracellular)
   Genes: LI0310

5. 2'-Deoxyguanosine 5'-monophosphate phosphohydrolase (MNXR3881_i), EC 3.1.3.2, 3.1.3.31, 3.1.3.5, 3.1.3.6, 3.6.1.11
   H2O + dGMP(2-) <=> 2'-deoxyguanosine + phosphate  (intracellular)
   Genes: LI0762 or LI1171

6. ATP:deoxyguanosine 5'-phosphotransferase (MNXR1527_i), EC 2.7.1.113, 2.7.1.74
   H(+) + dGMP(2-) + ADP <=> ATP + 2'-deoxyguanosine  (intracellular)
   Genes: LI0762 or LI1171

7. 2'-Deoxyguanosine 5'-triphosphate diphosphohydrolase (MNXR3894_i), EC 3.5.4.25, 3.6.1.-, 3.6.1.19, 3.6.1.23, 3.6.1.55, 3.6.1.56
   H2O + dGTP(3-) <=> H(+) + diphosphate(3-) + dGMP(2-)  (intracellular)
   Genes: LI0679

8. 5-phosphoribosylamine:diphosphate phospho-alpha-D-ribosyltransferase (glutamate-amidating) (MNXR55597_i), EC 2.4.2.14
   H2O + L-glutamine zwitterion + 5-phosphoribosyl diphosphate <=> diphosphate(3-) + 5-phosphonato-D-ribosylaminium(1-) + L-glutamate  (intracellular)
   Genes: LI0938 or MetaCyc_GH6E_976_MONOMER or MetaCyc_GH6E_1154_MONOMER

9. Xanthosine-5'-phosphate:L-glutamine amido-ligase (AMP-forming) (MNXR32727_i), EC 6.3.4.1, 6.3.5.2
   H2O + 5'-xanthylate(2-) + ATP + L-glutamine zwitterion <=> 2 H(+) + diphosphate(3-) + GMP(3-) + AMP + L-glutamate  (intracellular)
   Genes: LI0590 or MetaCyc_GH6E_612_MONOMER

10. 5'-Phosphoribosylformylglycinamide:L-glutamine amido-ligase (ADP-forming) (MNXR55855_i), EC 6.3.5.3
   H2O + ATP + L-glutamine zwitterion + N(2)-formyl-N(1)-(5-phospho-D-ribosyl)glycinamide(2-) <=> H(+) + 2-(Formamido)-N1-(5-prime-phosphoribosyl)acetamidine + ADP + L-glutamate + phosphate  (intracellular)
   Genes: LI0450 or LI0516 or MetaCyc_GH6E_532_MONOMER

11. 2-(Formamido)-N1-(5-phosphoribosyl)acetamidine cyclo-ligase (ADP-forming) (MNXR55853_i), EC 6.3.3.1
   H(+) + ATP + 2-(Formamido)-N1-(5-prime-phosphoribosyl)acetamidine <=> H(+) + 5-amino-1-(5-phosphonato-D-ribosyl)imidazol-3-ium + ADP + phosphate  (intracellular)
   Genes: LI0296 or MetaCyc_GH6E_306_MONOMER

12. 1-(5-phospho-D-ribosyl)-5-amino-4-imidazolecarboxylate carboxy-lyase (MNXR592_i), EC 4.1.1.21
   2 H(+) + 5-amino-1-(5-phosphonato-D-ribosyl)imidazole-4-carboxylate <=> CO(2) + 5-amino-1-(5-phosphonato-D-ribosyl)imidazol-3-ium  (intracellular)

13. 5-amino-1-(5-phospho-D-ribosyl)imidazole:carbon-dioxide ligase (ADP-forming) (MNXR590_i), EC 6.3.4.18
   2 H(+) + 5-carboxylatoamino-1-(5-O-phosphonato-D-ribosyl)imidazole(3-) + ADP + phosphate <=> ATP + 5-amino-1-(5-phosphonato-D-ribosyl)imidazol-3-ium + bicarbonate  (intracellular)

14. ATP:carbamate phosphotransferase (MNXR1064_i), EC 2.7.2.2
   2 H(+) + carbamoyl phosphate(2-) + ADP <=> CO(2) + NH4(+) + ATP  (intracellular)

15. Xanthosine-5'-phosphate:ammonia ligase (AMP-forming) (MNXR2788_i), EC 6.3.4.1, 6.3.5.2
   2 H(+) + diphosphate(3-) + GMP(3-) + AMP <=> NH4(+) + 5'-xanthylate(2-) + ATP  (intracellular)
   Genes: LI0590 or MetaCyc_GH6E_612_MONOMER

16. inosine-5'-phosphate:NADP+ oxidoreductase (aminating) (MNXR2787_i), EC 1.6.6.8, 1.7.1.7
   2 H(+) + GMP(3-) + NADPH <=> IMP(2-) + NH4(+) + NADP(+)  (intracellular)
   Genes: MetaCyc_GH6E_613_MONOMER

17. IMP:L-aspartate ligase (GDP-forming) (MNXR54990_i), EC 6.3.4.4
   H(+) + IMP(2-) + L-aspartate(1-) + GTP <=> 2 H(+) + GDP(2-) + N(6)-(1,2-dicarboxylatoethyl)-AMP(4-) + phosphate  (intracellular)
   Genes: LI0202 or MetaCyc_GH6E_210_MONOMER

18. N6-(1,2-dicarboxyethyl)AMP AMP-lyase (fumarate-forming) (MNXR514_i), EC 4.3.2.2
   AMP + fumarate(2-) <=> N(6)-(1,2-dicarboxylatoethyl)-AMP(4-)  (intracellular)
   Genes: LI0997 or MetaCyc_GH6E_1036_MONOMER

19. ATP:GMP phosphotransferase (MNXR55568_i), EC 2.7.4.8
   H(+) + GMP(3-) + ATP <=> GDP(2-) + ADP  (intracellular)
   Genes: LI0310 or MetaCyc_GH6E_320_MONOMER

20. polyribonucleotide:phosphate guanylyltransferase (MNXR59154_i), EC 2.7.7.8
   A 3'-phosphopolynucleotide + phosphate <=> GDP(2-) + A 3'-phosphopolynucleotide  (intracellular)
   Genes: LI1006

21. polyribonucleotide:phosphate adenylyltransferase (MNXR59152_i), EC 2.7.7.8
   A 3'-phosphopolynucleotide + phosphate <=> A 3'-phosphopolynucleotide + ADP  (intracellular)
   Genes: LI1006

22. ATP:polynucleotide adenylyltransferase (MNXR59150_i), EC 2.7.7.19, 2.7.7.48, 2.7.7.6
   ATP + A 3'-phosphopolynucleotide <=> diphosphate(3-) + A 3'-phosphopolynucleotide  (intracellular)
   Genes: LI0904 or LI0905 or LI0982

23. GTP:RNA guanylyltransferase (DNA-directed) (MNXR59156_i), EC 2.7.7.48, 2.7.7.6
   A 3'-phosphopolynucleotide + GTP <=> diphosphate(3-) + A 3'-phosphopolynucleotide  (intracellular)
   Genes: LI0904 or LI0905 or LI0982

24. ATP diphosphate-lyase (cyclizing; 3',5'-cyclic-AMP-forming) (MNXR485_i), EC 4.6.1.1
   ATP <=> diphosphate(3-) + 3',5'-cyclic AMP(1-)  (intracellular)
   Genes: LI1110

25. Deoxyadenosine 5'-triphosphate:DNA deoxynucleotidyltransferase (DNA-directed) (MNXR14582_i), EC 2.7.7.7
   diphosphate(3-) + DNA <=> dATP + DNA  (intracellular)
   Genes: LI0011 or LI0102 or LI0150 or LI0257 or LI0786 or LI0916

26. ATP:dADP phosphotransferase (MNXR55765_i), EC 2.7.4.6
   ATP + dADP <=> dATP + ADP  (intracellular)
   Genes: LI1121 or LI1095 or MetaCyc_GH6E_1164_MONOMER

27. dATP:pyruvate 2-O-phosphotransferase (MNXR59224_i), EC 2.7.1.40
   pyruvate + dATP <=> H(+) + dADP + phosphoenolpyruvate  (intracellular)
   Genes: LI1095 or LI1121

28. 2'-Deoxyadenosine 5'-diphosphate:oxidized-thioredoxin 2'-oxidoreductase (MNXR55886_i), EC 1.17.4.1
   thioredoxin + ADP <=> thioredoxin disulfide + H2O + dADP  (intracellular)
   Genes: LI0476 or LI0477 or MetaCyc_GH6E_493_MONOMER or MetaCyc_GH6E_492_MONOMER

29. ATP:dAMP phosphotransferase (MNXR55198_i), EC 2.7.4.11, 2.7.4.3
   dADP + ADP <=> ATP + dAMP  (intracellular)
   Genes: LI0317

30. 2'-Deoxyadenosine 5'-monophosphate phosphohydrolase (MNXR3879_i), EC 3.1.3.5
   H2O + dAMP <=> 2'-deoxyadenosine + phosphate  (intracellular)
   Genes: LI0762 or LI1171

31. ATP:deoxyadenosine 5'-phosphotransferase (MNXR1405_i), EC 2.7.1.74, 2.7.1.76
   H(+) + dAMP + ADP <=> ATP + 2'-deoxyadenosine  (intracellular)
   Genes: LI0762 or LI1171

32. dGTP:pyruvate 2-O-phosphotransferase (MNXR59293_i), EC 2.7.1.40
   pyruvate + dGTP(3-) <=> H(+) + dGDP + phosphoenolpyruvate  (intracellular)
   Genes: LI1095 or LI1121

33. ATP:dGDP phosphotransferase (MNXR55762_i), EC 2.7.4.6
   H(+) + ATP + dGDP <=> dGTP(3-) + ADP  (intracellular)
   Genes: LI1121 or LI1095 or MetaCyc_GH6E_1164_MONOMER

34. Deoxyguanosine 5'-triphosphate:DNA deoxynucleotidyltransferase (DNA-directed) (MNXR14583_i), EC 2.7.7.7
   diphosphate(3-) + DNA <=> dGTP(3-) + DNA  (intracellular)
   Genes: LI0011 or LI0102 or LI0150 or LI0257 or LI0786 or LI0916

35. Inosine 5'-triphosphate pyrophosphohydrolase (MNXR3904_i), EC 3.6.1.-, 3.6.1.19, 3.6.1.8
   H2O + ITP(3-) <=> H(+) + diphosphate(3-) + IMP(2-)  (intracellular)
   Genes: LI0679

36. Inosine 5'-monophosphate phosphohydrolase (MNXR3873_i), EC 3.1.3.1, 3.1.3.31, 3.1.3.5
   inosine + phosphate <=> IMP(2-) + H2O  (intracellular)
   Genes: LI0762 or LI1171 or MetaCyc_GH6E_1216_MONOMER

37. IMP:NAD+ oxidoreductase (MNXR3100_i), EC 1.1.1.205
   H(+) + NADH(2-) + 5'-xanthylate(2-) <=> IMP(2-) + H2O + NAD(+)  (intracellular)
   Genes: LI0591 or MetaCyc_GH6E_613_MONOMER

38. IMP 1,2-hydrolase (decyclizing) (MNXR3099_i), EC 2.1.2.3, 3.5.4.10
   IMP(2-) + H2O <=> 5-formamido-1-(5-phospho-D-ribosyl)imidazole-4-carboxamide(2-)  (intracellular)
   Genes: LI0200 or MetaCyc_GH6E_208_MONOMER or MetaCyc_GH6E_600_MONOMER

39. 10-Formyltetrahydrofolate:5'-phosphoribosyl-5-amino-4-imidazolecarboxamide formyltransferase (MNXR588_i), EC 2.1.2.3
   10-formyltetrahydrofolate(2-) + 5-amino-1-(5-phospho-D-ribosyl)imidazole-4-carboxamide(2-) <=> 5-formamido-1-(5-phospho-D-ribosyl)imidazole-4-carboxamide(2-) + (6S)-5,6,7,8-tetrahydrofolate  (intracellular)
   Genes: LI0200 or LI0118 or LI0874 or MetaCyc_GH6E_208_MONOMER or MetaCyc_GH6E_600_MONOMER

40. 5-formaminoimidazole-4-carboxamide-1-beta-D-ribofuranosyl 5'-monophosphate synthetase (MNXR589_i), EC 6.3.4.-
   ATP + 5-amino-1-(5-phospho-D-ribosyl)imidazole-4-carboxamide(2-) + formate <=> 5-formamido-1-(5-phospho-D-ribosyl)imidazole-4-carboxamide(2-) + ADP + phosphate  (intracellular)
   Genes: LI0200

41. 10-Formyltetrahydrofolate:5'-phosphoribosylglycinamide formyltransferase (MNXR2551_i), EC 2.1.2.2
   H(+) + N(2)-formyl-N(1)-(5-phospho-D-ribosyl)glycinamide(2-) + (6S)-5,6,7,8-tetrahydrofolate <=> 10-formyltetrahydrofolate(2-) + N(1)-(5-phospho-D-ribosyl)glycinamide(1-)  (intracellular)
   Genes: LI0118 or LI0200 or LI0874 or MetaCyc_GH6E_122_MONOMER

42. 5-Phospho-D-ribosylamine:glycine ligase (ADP-forming) (MNXR4421_i), EC 6.3.4.13
   H(+) + N(1)-(5-phospho-D-ribosyl)glycinamide(1-) + ADP + phosphate <=> glycine + ATP + 5-phosphonato-D-ribosylaminium(1-)  (intracellular)
   Genes: LI0921 or MetaCyc_GH6E_955_MONOMER

43. GTP diphosphohydrolase (diphosphate-forming) (MNXR3897_i), EC 3.5.4.25, 3.6.1.19, 3.6.1.55, 3.6.1.8, 3.6.1.9
   H2O + GTP <=> H(+) + diphosphate(3-) + GMP(3-)  (intracellular)
   Genes: LI0679

44. Guanosine 5'-monophosphate phosphohydrolase (MNXR3882_i), EC 3.1.3.1, 3.1.3.2, 3.1.3.25, 3.1.3.31, 3.1.3.5, 3.1.3.6, 3.6.1.11
   guanosine + phosphate <=> GMP(3-) + H2O  (intracellular)
   Genes: LI0762 or LI1171 or MetaCyc_GH6E_1216_MONOMER

45. GMP:diphosphate 5-phospho-alpha-D-ribosyltransferase (MNXR55611_i), EC 2.4.2.22, 2.4.2.7, 2.4.2.8
   guanine + 5-phosphoribosyl diphosphate <=> diphosphate(3-) + GMP(3-)  (intracellular)

46. XTP pyrophosphohydrolase (MNXR3896_i), EC 3.6.1.-, 3.6.1.19
   H(+) + diphosphate(3-) + 5'-xanthylate(2-) <=> XTP(3-) + H2O  (intracellular)
   Genes: LI0679 or MetaCyc_GH6E_703_MONOMER

47. 2'-Deoxyinosine-5'-triphosphate pyrophosphohydrolase (MNXR55792_i), EC 3.6.1.-, 3.6.1.19
   dITP + H2O <=> H(+) + diphosphate(3-) + dIMP  (intracellular)
   Genes: LI0679

48. GTP diphosphate-lyase (cyclizing; 3',5'-cyclic-GMP-forming) (MNXR2843_i), EC 4.6.1.1, 4.6.1.2
   diphosphate(3-) + 3',5'-cyclic GMP(1-) <=> GTP  (intracellular)
   Genes: LI1110

49. AMP:diphosphate phospho-D-ribosyltransferase (MNXR54984_i), EC 2.4.2.7, 2.4.2.8
   adenine + 5-phosphoribosyl diphosphate <=> diphosphate(3-) + AMP  (intracellular)

50. ATP:sulfate adenylyltransferase (MNXR4764_i), EC 2.7.7.4
   H(+) + ATP + sulfate <=> diphosphate(3-) + adenosine 5'-phosphosulfate  (intracellular)
   Genes: MetaCyc_GH6E_917_MONOMER

51. ATP:GDP phosphotransferase (MNXR55757_i), EC 2.7.4.6, 2.7.4.8
   H(+) + GTP + ADP <=> ATP + GDP(2-)  (intracellular)
   Genes: LI1121 or LI1095 or MetaCyc_GH6E_1164_MONOMER

52. GTP phosphohydrolase (MNXR55786_i), EC 3.6.1.15, 3.6.1.3, 3.6.1.5, 3.6.5.-, 3.6.5.1, 3.6.5.2, 3.6.5.3, 3.6.5.4, 3.6.5.5, 3.6.5.6, 3.6.5.n1
   H(+) + H2O + GTP <=> H(+) + GDP(2-) + phosphate  (intracellular)
   Genes: MetaCyc_GH6E_970_MONOMER or MetaCyc_GH6E_789_MONOMER or MetaCyc_GH6E_644_MONOMER

53. Xanthosine 5'-phosphate phosphohydrolase (MNXR3872_i), EC 3.1.3.5
   H2O + 5'-xanthylate(2-) <=> xanthosine + phosphate  (intracellular)
   Genes: LI0762 or LI1171 or MetaCyc_GH6E_1216_MONOMER

54. ATP:D-ribose-5-phosphate diphosphotransferase (MNXR55861_i), EC 2.7.6.1
   H(+) + AMP + 5-phosphoribosyl diphosphate <=> ATP + D-ribose 5-phosphate  (intracellular)
   Genes: LI0736 or MetaCyc_GH6E_763_MONOMER

55. D-Ribose 1,5-phosphomutase (MNXR55844_i), EC 5.4.2.2, 5.4.2.7
   alpha-D-ribose 1-phosphate(2-) <=> D-ribose 5-phosphate  (intracellular)
   Genes: LI0674

56. ADP-ribose ribophosphohydrolase (MNXR54983_i), EC 3.6.1.-, 3.6.1.13, 3.6.1.21, 3.6.1.53
   H2O + ADP-D-ribose <=> 2 H(+) + AMP + D-ribose 5-phosphate  (intracellular)
   Genes: MetaCyc_GH6E_978_MONOMER

57. 1-(5'-Phosphoribosyl)-5-amino-4-(N-succinocarboxamide)-imidazole AMP-lyase (MNXR515_i), EC 4.3.2.2
   (2S)-2-[5-amino-1-(5-O-phosphonato-beta-D-ribosyl)imidazole-4-carboxamido]succinate <=> 5-amino-1-(5-phospho-D-ribosyl)imidazole-4-carboxamide(2-) + fumarate(2-)  (intracellular)
   Genes: LI0997 or MetaCyc_GH6E_1036_MONOMER

58. 1-(5-Phosphoribosyl)-5-amino-4-carboxyimidazole:L-aspartate ligase (ADP-forming) (MNXR4425_i), EC 6.3.2.6
   H(+) + (2S)-2-[5-amino-1-(5-O-phosphonato-beta-D-ribosyl)imidazole-4-carboxamido]succinate + ADP + phosphate <=> ATP + L-aspartate(1-) + 5-amino-1-(5-phosphonato-D-ribosyl)imidazole-4-carboxylate  (intracellular)
   Genes: LI0349 or MetaCyc_GH6E_359_MONOMER

59. 5-carboxyamino-1-(5-phospho-D-ribosyl)imidazole carboxymutase (MNXR591_i), EC 5.4.99.18
   5-amino-1-(5-phosphonato-D-ribosyl)imidazole-4-carboxylate <=> 5-carboxylatoamino-1-(5-O-phosphonato-D-ribosyl)imidazole(3-)  (intracellular)
   Genes: LI0922 or MetaCyc_GH6E_956_MONOMER

60. ATP:ADP phosphatransferase (MNXR883_i), EC 2.4.2.12, 2.7.4.6, 3.6.4.10
   ATP + ADP <=> ATP + ADP  (intracellular)
   Genes: LI1121 or LI1095

61. ATP:AMP phosphotransferase (MNXR479_i), EC 2.7.4.3
   AMP + ATP <=> 2 ADP  (intracellular)
   Genes: LI0317 or MetaCyc_GH6E_327_MONOMER

62. ATP:adenosine 5'-phosphotransferase (MNXR486_i), EC 2.7.1.20, 2.7.1.74
   H(+) + AMP + ADP <=> adenosine + ATP  (intracellular)
   Genes: LI0780 or LI0762 or LI1171

63. Adenosine 5'-monophosphate phosphohydrolase (MNXR3880_i), EC 3.1.3.1, 3.1.3.2, 3.1.3.31, 3.1.3.5, 3.1.3.6, 3.6.1.11, 3.6.1.5, 3.6.1.9
   adenosine + phosphate <=> AMP + H2O  (intracellular)
   Genes: LI0762 or LI1171 or LI0780 or MetaCyc_GH6E_1216_MONOMER

64. Adenosine:phosphate alpha-D-ribosyltransferase (MNXR4522_i), EC 2.4.2.1, 2.4.2.28
   adenosine + phosphate <=> adenine + alpha-D-ribose 1-phosphate(2-)  (intracellular)

65. guanosine:phosphate alpha-D-ribosyltransferase (MNXR4524_i), EC 2.4.2.1, 2.4.2.15
   guanine + alpha-D-ribose 1-phosphate(2-) <=> guanosine + phosphate  (intracellular)

66. ATP:IDP phosphotransferase (MNXR55766_i), EC 2.7.4.6
   H(+) + ATP + IDP <=> ITP(3-) + ADP  (intracellular)
   Genes: LI1121

67. ATP:GTP 3'-diphosphotransferase (MNXR55610_i), EC 2.7.6.5
   H(+) + AMP + guanosine 3'-diphosphate 5'-triphosphate <=> ATP + GTP  (intracellular)
   Genes: LI0170

68. ATP:dIDP phosphotransferase (MNXR55758_i), EC 2.7.4.6
   dIDP + ATP <=> dITP + ADP  (intracellular)
   Genes: LI1121

69. ATP phosphohydrolase (MNXR892_i), EC 3.6.3.6
   H2O + ATP <=> H(+) + ADP + phosphate  (intracellular)
   Genes: MetaCyc_GH6E_176_MONOMER or MetaCyc_GH6E_696_MONOMER or MetaCyc_GH6E_420_MONOMER